One subsystem of Variovorax_paradoxus_EPS_SEED_model (yw595/SEED), a genome-scale metabolic model of Variovorax paradoxus EPS: 5 reactions and 35 genes.
The model file names no subsystems; reactions are grouped by the subsystem or pathway that their identifiers have in BiGG, VMH, KEGG or MetaCyc, so a group may be only a fragment of its pathway.

- NAD + (S)-3-Hydroxybutyryl-CoA ⇌ NADH + H+ + Acetoacetyl-CoA in the cytosol. (S)-3-Hydroxybutanoyl-CoA:NAD+ oxidoreductase (EC 1.1.1.35), encoded by (peg.909) or (peg.89) or (peg.864) or (peg.3339) or (peg.3226) or (peg.1685).
- 2 Acetyl-CoA ⇌ CoA + Acetoacetyl-CoA in the cytosol. Acetyl-CoA:acetyl-CoA C-acetyltransferase (EC 2.3.1.9), encoded by (peg.5328) or (peg.866) or (peg.3224) or (peg.3913) or (peg.2153) or (peg.752) or (peg.5204) or (peg.2192) or (peg.908) or (peg.5328) or (peg.866) or (peg.3224) or (peg.3913) or (peg.2153) or (peg.752) or (peg.2192) or (peg.908).
- (S)-3-Hydroxybutyryl-CoA ⇌ (R)-3-Hydroxybutanoyl-CoA in the cytosol. (S)-3-Hydroxybutanoyl-CoA 3-epimerase (EC 5.1.2.3), encoded by (peg.909) or (peg.3226).
- (S)-3-Hydroxybutyryl-CoA ⇌ H2O + Crotonyl-CoA in the cytosol. (S)-3-Hydroxybutanoyl-CoA hydro-lyase (EC 4.2.1.17), encoded by (peg.909) or (peg.2303) or (peg.86) or (peg.2163) or (peg.1410) or (peg.46) or (peg.864) or (peg.5699) or (peg.3439) or (peg.1368) or (peg.3948) or (peg.905) or (peg.2717) or (peg.5825) or (peg.4246) or (peg.479) or (peg.871) or (peg.3226) or (peg.5127) or (peg.3340) or (peg.2257).
- FAD + Butyryl-CoA ⇌ Crotonyl-CoA + FADH2 in the cytosol. Butanoyl-CoA:oxygen 2-oxidoreductase (EC 1.3.3.6), encoded by (peg.344) or (peg.5425).

Subsystem: Fatty Acid Degradation